One subsystem of P3_B1 (Mvgnu/glyclact), a genome-scale metabolic model of an organism or community that the file does not name: 8 reactions and 10 genes.
The model file names no subsystems; reactions are grouped by the subsystem or pathway that their identifiers have in BiGG, VMH, KEGG or MetaCyc, so a group may be only a fragment of its pathway.

1. Alanyl aminopeptidase (cys-gly), EC 3.4.11.1, 3.4.11.2, 3.4.11.23, 3.4.13.-, 3.4.13.18
   Cys Gly + H2O -> L-Cysteine + Glycine  (cytosol)
   Genes: HABNMBOG_00176 or HABNMBOG_01917 or HABNMBOG_02141

2. Cysteine Desulfhydrase, EC 4.4.1.1, 4.4.1.28, 4.4.1.8
   L-Cysteine + H2O -> Hydrogen sulfide + Ammonium + Pyruvate  (cytosol)
   Genes: HABNMBOG_01225 or HABNMBOG_01491

3. Cysteine synthase, EC 2.5.1.47, 2.5.1.65
   O-Acetyl-L-serine + Hydrogen sulfide -> Acetate + L-Cysteine + H+  (cytosol)
   Genes: HABNMBOG_00012 or HABNMBOG_01492

4. Cysteine transaminase, EC 2.6.1.1, 2.6.1.3
   2-Oxoglutarate + L-Cysteine -> L-Glutamate + Mercaptopyruvate  (cytosol)
   Genes: HABNMBOG_01083

5. Serine O-acetyltransferase, EC 2.3.1.30
   Acetyl-CoA + L-Serine <-> O-Acetyl-L-serine + CoA  (cytosol)
   Genes: HABNMBOG_02285

6. Cysteine synthase  Thiosulfate, EC 2.5.1.47, 2.5.1.49, 4.2.99.8
   O-Acetyl-L-serine + Reduced thioredoxin + Thiosulfate -> Acetate + L-Cysteine + H+ + Sulfite + Oxidized thioredoxin  (cytosol)

7. Sulfite reductase (NADPH2), EC 1.8.1.2
   5 H+ + 3 NADPH + Sulfite -> 3 H2O + Hydrogen sulfide + 3 NADP+  (cytosol)
   Genes: HABNMBOG_01914

8. Phosphoadenylyl-sulfate reductase (thioredoxin), EC 1.8.4.8
   3'-Phosphoadenylyl sulfate + Reduced thioredoxin -> 2 H+ + Adenosine 3',5'-bisphosphate + Sulfite + Oxidized thioredoxin  (cytosol)

Subsystem: Cysteine Metabolism